glycolysis II (from fructose 6-phosphate) in an organism or community that the file does not name
Subsystem of filtered-Reactions.tbl (DriesClose/Validation-PaRMMoSaHN), a genome-scale metabolic model of an organism or community that the file does not name. It holds 39 reactions and 14 genes.

1. 2-phospho-D-glycerate hydro-lyase (phosphoenolpyruvate-forming) (rxn00459_c0), EC 4.2.1.11
   2-Phospho-D-glycerate <=> H2O + Phosphoenolpyruvate  (cytosol)
   Genes: NOEMGP_00515
   KEGG R00658; MetaNetX MNXR97932

2. ATP:pyruvate 2-O-phosphotransferase (rxn00148_c0), EC 2.7.1.40
   H+ + ADP + Phosphoenolpyruvate => Pyruvate + ATP  (cytosol)
   Genes: NOEMGP_21165
   KEGG R00200; MetaNetX MNXR103371

3. ATP:pyruvate,water phosphotransferase (rxn00147_c0), EC 2.7.9.2
   Pyruvate + H2O + ATP => 3 H+ + Phosphate + AMP + Phosphoenolpyruvate  (cytosol)
   KEGG R00199; MetaNetX MNXR103140

4. GTP:pyruvate 2-O-phosphotransferase (rxn00304_c0), EC 2.7.1.40
   H+ + Phosphoenolpyruvate + GDP => Pyruvate + GTP  (cytosol)
   Genes: NOEMGP_21165
   KEGG R00430; MetaNetX MNXR100460

5. CTP:pyruvate 2-O-phosphotransferase (rxn00411_c0), EC 2.7.1.40
   H+ + Phosphoenolpyruvate + CDP => Pyruvate + CTP  (cytosol)
   Genes: NOEMGP_21165
   KEGG R00572; MetaNetX MNXR103373

6. CTP:D-fructose-6-phosphate 1-phosphotransferase (rxn00554_c0), EC 2.7.1.11
   CTP + D-fructose-6-phosphate => H+ + CDP + D-fructose-1,6-bisphosphate  (cytosol)
   Genes: NOEMGP_12630 or NOEMGP_18635
   KEGG R00767; MetaNetX MNXR106674

7. D-Fructose-1,6-bisphosphate 1-phosphohydrolase (rxn00549_c0), EC 3.1.3.11
   H2O + D-fructose-1,6-bisphosphate => Phosphate + D-fructose-6-phosphate  (cytosol)
   Genes: NOEMGP_01475 or NOEMGP_08360
   KEGG R00762; MetaNetX MNXR106670

8. ATP:D-fructose-6-phosphate 1-phosphotransferase (rxn00545_c0), EC 2.7.1.11
   ATP + D-fructose-6-phosphate => H+ + ADP + D-fructose-1,6-bisphosphate  (cytosol)
   Genes: NOEMGP_12630 or NOEMGP_18635
   KEGG R00756; MetaNetX MNXR106666

9. D-fructose-1,6-bisphosphate D-glyceraldehyde-3-phosphate-lyase (glycerone-phosphate-forming) (rxn00786_c0), EC 4.1.2.13, 4.1.2.7
   D-fructose-1,6-bisphosphate <=> Glycerone-phosphate + Glyceraldehyde3-phosphate  (cytosol)
   Genes: NOEMGP_08645 or NOEMGP_14735
   KEGG R01068; MetaNetX MNXR99459

10. D-glyceraldehyde-3-phosphate aldose-ketose-isomerase (rxn00747_c0), EC 5.3.1.1
   Glyceraldehyde3-phosphate <=> Glycerone-phosphate  (cytosol)
   Genes: NOEMGP_21560
   KEGG R01015; MetaNetX MNXR104918

11. Sedoheptulose 1,7-bisphosphate D-glyceraldehyde-3-phosphate-lyase (rxn01334_c0), EC 4.1.2.13, 4.1.2.7
   Sedoheptulose 1,7-bisphosphate <=> Glycerone-phosphate + D-Erythrose4-phosphate  (cytosol)
   Genes: NOEMGP_08645 or NOEMGP_14735
   KEGG R01829; MetaNetX MNXR99461

12. D-Fructose 1-phosphate D-glyceraldehyde-3-phosphate-lyase (rxn01870_c0), EC 4.1.2.13, 4.1.2.7
   D-fructose-1-phosphate <=> Glycerone-phosphate + D-Glyceraldehyde  (cytosol)
   Genes: NOEMGP_08645 or NOEMGP_14735
   KEGG R02568; MetaNetX MNXR99460

13. beta-D-fructose-1,6-bisphosphate D-glyceraldehyde-3-phosphate-lyase (glycerone-phosphate-forming) (rxn15116_c0), EC 4.1.2.13, 4.1.2.7
   1,6-di-O-phosphonato-beta-D-fructofuranose <=> Glycerone-phosphate + Glyceraldehyde3-phosphate  (cytosol)
   Genes: NOEMGP_08645 or NOEMGP_14735

14. D-Glyceraldehyde-3-phosphate:NAD+ oxidoreductase(phosphorylating) (rxn00781_c0), EC 1.2.1.12
   Phosphate + NAD + Glyceraldehyde3-phosphate <=> H+ + NADH + 1,3-Bisphospho-D-glycerate  (cytosol)
   Genes: NOEMGP_21550
   KEGG R01061; MetaNetX MNXR100040

15. ATP:3-phospho-D-glycerate 1-phosphotransferase (rxn01100_c0), EC 2.7.2.3
   ATP + 3-Phosphoglycerate <=> ADP + 1,3-Bisphospho-D-glycerate  (cytosol)
   Genes: NOEMGP_21555
   KEGG R01512; MetaNetX MNXR102538

16. UTP:D-fructose-6-phosphate 1-phosphotransferase (rxn00556_c0), EC 2.7.1.11
   UTP + D-fructose-6-phosphate => H+ + UDP + D-fructose-1,6-bisphosphate  (cytosol)
   Genes: NOEMGP_12630 or NOEMGP_18635
   KEGG R00769; MetaNetX MNXR106676

17. ITP:D-fructose-6-phosphate 1-phosphotransferase (rxn00557_c0), EC 2.7.1.11
   ITP + D-fructose-6-phosphate => H+ + IDP + D-fructose-1,6-bisphosphate  (cytosol)
   Genes: NOEMGP_12630 or NOEMGP_18635
   KEGG R00770; MetaNetX MNXR106677

18. ITP:pyruvate 2-O-phosphotransferase (rxn00517_c0), EC 2.7.1.40
   H+ + Phosphoenolpyruvate + IDP => Pyruvate + ITP  (cytosol)
   Genes: NOEMGP_21165
   KEGG R00724; MetaNetX MNXR103374

19. ITP:Sedoheptulose 7-phosphate 1-phosphotransferase (rxn01348_c0), EC 2.7.1.11
   ITP + Sedoheptulose7-phosphate => H+ + IDP + Sedoheptulose 1,7-bisphosphate  (cytosol)
   Genes: NOEMGP_12630 or NOEMGP_18635

20. ITP:D-Tagatose 6-phosphate 1-phosphotransferase (rxn02317_c0), EC 2.7.1.11
   ITP + D-Tagatose 6-phosphate => H+ + IDP + D-Tagatose 1,6-biphosphate  (cytosol)
   Genes: NOEMGP_12630 or NOEMGP_18635
   KEGG R03239; MetaNetX MNXR108041

21. ITP:D-fructose-6-phosphate 1-phosphotransferase (rxn15066_c0), EC 2.7.1.11
   ITP + 6-O-phosphonato-beta-D-fructofuranose => H+ + IDP + 1,6-di-O-phosphonato-beta-D-fructofuranose  (cytosol)
   Genes: NOEMGP_12630 or NOEMGP_18635

22. beta-D-Fructose 1,6-bisphosphate 1-phosphohydrolase (rxn15494_c0), EC 3.1.3.11
   H2O + 1,6-di-O-phosphonato-beta-D-fructofuranose => Phosphate + 6-O-phosphonato-beta-D-fructofuranose  (cytosol)
   Genes: NOEMGP_01475 or NOEMGP_08360

23. CTP:D-fructose-6-phosphate 1-phosphotransferase (rxn15063_c0), EC 2.7.1.11
   CTP + 6-O-phosphonato-beta-D-fructofuranose => H+ + CDP + 1,6-di-O-phosphonato-beta-D-fructofuranose  (cytosol)
   Genes: NOEMGP_12630 or NOEMGP_18635

24. Fructose-bisphosphatase (rxn33589_c0), EC 3.1.3.11
   H2O + 1,6-di-O-phosphonato-beta-D-fructofuranose => Phosphate + D-fructose-6-phosphate  (cytosol)
   Genes: NOEMGP_01475 or NOEMGP_08360

25. UTP:D-fructose-6-phosphate 1-phosphotransferase (rxn15065_c0), EC 2.7.1.11
   UTP + 6-O-phosphonato-beta-D-fructofuranose => H+ + UDP + 1,6-di-O-phosphonato-beta-D-fructofuranose  (cytosol)
   Genes: NOEMGP_12630 or NOEMGP_18635

26. ATP:D-fructose-6-phosphate 1-phosphotransferase (rxn15493_c0), EC 2.7.1.11
   ATP + 6-O-phosphonato-beta-D-fructofuranose => H+ + ADP + 1,6-di-O-phosphonato-beta-D-fructofuranose  (cytosol)
   Genes: NOEMGP_12630 or NOEMGP_18635

27. CTP:Sedoheptulose 7-phosphate 1-phosphotransferase (rxn01346_c0), EC 2.7.1.11
   CTP + Sedoheptulose7-phosphate => H+ + CDP + Sedoheptulose 1,7-bisphosphate  (cytosol)
   Genes: NOEMGP_12630 or NOEMGP_18635

28. CTP:D-Tagatose 6-phosphate 1-phosphotransferase (rxn02315_c0), EC 2.7.1.11
   CTP + D-Tagatose 6-phosphate => H+ + CDP + D-Tagatose 1,6-biphosphate  (cytosol)
   Genes: NOEMGP_12630 or NOEMGP_18635
   KEGG R03237; MetaNetX MNXR108039

29. UTP:pyruvate 2-O-phosphotransferase (rxn00460_c0), EC 2.7.1.40
   H+ + UDP + Phosphoenolpyruvate => Pyruvate + UTP  (cytosol)
   Genes: NOEMGP_21165
   KEGG R00659; MetaNetX MNXR103372

30. UTP:Sedoheptulose 7-phosphate 1-phosphotransferase (rxn01347_c0), EC 2.7.1.11
   UTP + Sedoheptulose7-phosphate => H+ + UDP + Sedoheptulose 1,7-bisphosphate  (cytosol)
   Genes: NOEMGP_12630 or NOEMGP_18635

31. UTP:D-Tagatose 6-phosphate 1-phosphotransferase (rxn02316_c0), EC 2.7.1.11
   UTP + D-Tagatose 6-phosphate => H+ + UDP + D-Tagatose 1,6-biphosphate  (cytosol)
   Genes: NOEMGP_12630 or NOEMGP_18635
   KEGG R03238; MetaNetX MNXR108040

32. dATP:pyruvate 2-O-phosphotransferase (rxn00840_c0), EC 2.7.1.40
   H+ + Phosphoenolpyruvate + dADP => Pyruvate + dATP  (cytosol)
   Genes: NOEMGP_21165
   KEGG R01138; MetaNetX MNXR97145

33. dGTP:pyruvate 2-O-phosphotransferase (rxn01354_c0), EC 2.7.1.40
   H+ + Phosphoenolpyruvate + dGDP => Pyruvate + dGTP  (cytosol)
   Genes: NOEMGP_21165
   KEGG R01858; MetaNetX MNXR95613

34. NTP:pyruvate O2-phosphotransferase (rxn01667_c0), EC 2.7.1.40
   H+ + Phosphoenolpyruvate + NDP => Pyruvate + NTP  (cytosol)
   Genes: NOEMGP_21165
   KEGG R02320; MetaNetX MNXR107441

35. 2,3-bisphospho-D-glycerate 2-phosphohydrolase (rxn01104_c0), EC 5.4.2.11, 3.1.3.13
   H2O + DPG => 2 H+ + Phosphate + 3-Phosphoglycerate  (cytosol)
   Genes: NOEMGP_02000

36. 2-Phospho-D-glycerate 2,3-phosphomutase (rxn01106_c0), EC 5.4.2.12
   2-Phospho-D-glycerate <=> 3-Phosphoglycerate  (cytosol)
   Genes: NOEMGP_02000 or NOEMGP_21575
   KEGG R01518; MetaNetX MNXR102547

37. ATP:Sedoheptulose 7-phosphate 1-phosphotransferase (rxn01343_c0), EC 2.7.1.11
   ATP + Sedoheptulose7-phosphate => H+ + ADP + Sedoheptulose 1,7-bisphosphate  (cytosol)
   Genes: NOEMGP_12630 or NOEMGP_18635
   KEGG R01843; MetaNetX MNXR102510

38. ATP:D-tagatose-6-phosphate 1-phosphotransferase (rxn02314_c0), EC 2.7.1.11
   ATP + D-Tagatose 6-phosphate => H+ + ADP + D-Tagatose 1,6-biphosphate  (cytosol)
   Genes: NOEMGP_07300 or NOEMGP_12630 or NOEMGP_18635
   KEGG R03236; MetaNetX MNXR102509

39. 3-Phospho-D-erythronate hydro-lyase (rxn02936_c0), EC 4.2.1.11
   3-Phospho-D-erythronate <=> H2O + Phosphoenol-4-deoxy-3-tetrulosonate  (cytosol)
   Genes: NOEMGP_00515
   KEGG R04206; MetaNetX MNXR108733

Genes: NOEMGP_21165, NOEMGP_00515, NOEMGP_12630, NOEMGP_18635, NOEMGP_01475, NOEMGP_08360, NOEMGP_21560, NOEMGP_21550, NOEMGP_08645, NOEMGP_14735, NOEMGP_21555, NOEMGP_02000, NOEMGP_21575, NOEMGP_07300